A KEGG organism pathway
Organism: Anaplasma marginale Gypsy Plains (Prokaryotes > Bacteria > Alphaproteobacteria > Anaplasma)
Genes are placed on KEGG's reference pathway by orthology. The organism may not use every step.

[Genes]
- U128_00745: D-alanine--D-alanine ligase [K01921; EC 6.3.2.4]
- U128_03120: UDP-N-acetylmuramoylalanyl-D-glutamyl-2,6-diaminopimelate--D-alanyl-D-alanine ligase [K01929; EC 6.3.2.10]
- U128_04700: phospho-N-acetylmuramoyl-pentapeptide-transferase [K01000; EC 2.7.8.13]
- U128_01790: UDP-N-acetylglucosamine--N-acetylmuramyl-(pentapeptide) pyrophosphoryl-UDP N-acetylglucosamine transferase [K02563; EC 2.4.1.227]

The pathway described above: Vancomycin resistance - Anaplasma marginale Gypsy Plains
KEGG pathway amp01502
Class: Human Diseases > Drug resistance: antimicrobial
